# Cardiolipin Biosynthesis CL(15:1(9Z)/15:1(11Z)/16:1(11Z)/24:1(11Z)) (PW012149)

Organism: Saccharomyces cerevisiae S288C
Source: YMDB

## Reactions of these enzymes among the pathway's metabolites
1. PA(15:1(9Z)/15:1(11Z)) + Hydrogen Ion + Cytidine triphosphate => Pyrophosphate + CDP-DG(15:1(9Z)/15:1(11Z)); enzyme: Phosphatidate cytidylyltransferase (CDS1), Phosphatidate cytidylyltransferase, mitochondrial (TAM41)
2. CDP-DG(15:1(9Z)/15:1(11Z)) + Glycerol 3-phosphate => PGP(15:1(9Z)/15:1(11Z)) + Hydrogen Ion + Cytidine monophosphate; enzyme: CDP-diacylglycerol--glycerol-3-phosphate 3-phosphatidyltransferase (PGS1)
3. PGP(15:1(9Z)/15:1(11Z)) + Water => Phosphate + PG(15:1(9Z)/15:1(11Z)); enzyme: Phosphatidylglycerophosphatase GEP4, mitochondrial (GEP4)
4. PG(15:1(9Z)/15:1(11Z)) + CDP-DG(16:1(11Z)/24:1(11Z)) => Cytidine monophosphate + Hydrogen Ion + CL(15:1(9Z)/15:1(11Z)/16:1(11Z)/24:1(11Z)); enzyme: Cardiolipin synthase (CRD1)
5. CL(15:1(9Z)/15:1(11Z)/16:1(11Z)/24:1(11Z)) => 1-MLCL(0:0/16:0/16:0/16:0); enzyme: Cld1p (N1P9W4)
6. 2-MLCL(16:0/16:0/16:0/0:0) => CL(15:1(9Z)/15:1(11Z)/16:1(11Z)/24:1(11Z)); enzyme: Taz1p (N1NWI7)

## Proteins
Probable 1-acyl-sn-glycerol-3-phosphate acyltransferase (SLC1, YDL052C, P33333); Glycerol-3-phosphate O-acyltransferase 1 (GPT1, YBL011W, P32784); Glycerol-3-phosphate O-acyltransferase 2 (GPT2, YKR067W, P36148); Lysophospholipid acyltransferase (ALE1, YOR175C, Q08548); CDP-diacylglycerol--glycerol-3-phosphate 3-phosphatidyltransferase (PGS1, YCL004W, P25578); Phosphatidate cytidylyltransferase (CDS1, YBR029C, P38221); Cardiolipin synthase (CRD1, YDL142C, Q07560); Lipase 5 (TGL5, YOR081C, Q12043); Lipase 4 (TGL4, YKR089C, P36165); Phosphatidylglycerophosphatase GEP4, mitochondrial (GEP4, YHR100C, P38812); Taz1p (N1NWI7); Cld1p (N1P9W4); Mitochondrial distribution and morphology protein 35 (MDM35, YKL053C-A, O60200); Mitochondrial distribution and morphology protein 10 (MDM10, YAL010C, P18409); Maintenance of mitochondrial morphology protein 1 (MMM1, YLL006W, P41800); Mitochondrial distribution and morphology protein 34 (MDM34, YGL219C, P53083); Phosphatidate cytidylyltransferase, mitochondrial (TAM41, YGR046W, P53230); Protein UPS1, mitochondrial (UPS1, YLR193C, Q05776); Lysophosphatidic acid:oleoyl-CoA acyltransferase 1 (LOA1, YPR139C, Q06508); Mitochondrial distribution and morphology protein 12 (MDM12, YOL009C, Q92328)

## Metabolites
Coenzyme A; Glycerol 3-phosphate; Pyrophosphate; LPA(16:0/0:0); Cytidine triphosphate; Palmityl-CoA; Dihydroxyacetone phosphate; Cytidine monophosphate; NADPH; NADP; hexadec-2-enoyl-CoA; palmitoyl-CoA; hydron; water; phosphate; PA(16:0/16:1(9Z)); CL(15:1(9Z)/15:1(11Z)/16:1(11Z)/24:1(11Z)); 1-MLCL(0:0/16:0/16:0/16:0); 2-MLCL(16:0/16:0/16:0/0:0); CDP-DG(15:1(9Z)/15:1(11Z)); CDP-DG(16:1(11Z)/24:1(11Z)); PA(15:1(9Z)/15:1(11Z)); PGP(15:1(9Z)/15:1(11Z)); PG(15:1(9Z)/15:1(11Z)); Glycerone phosphate